Acinetobacter_sp._ADP1_SEED_model (yw595/SEED), a genome-scale metabolic model of Acinetobacter baylyi ADP1: subsystems with one or two reactions
The model file names no subsystems; reactions are grouped by the subsystem or pathway that their identifiers have in BiGG, VMH, KEGG or MetaCyc, so a group may be only a fragment of its pathway.

1. L-Alanine racemase, EC 5.1.1.1
   L-Alanine <-> D-Alanine  (cytosol)
   Genes: (peg.2038) or (peg.90)
2. D-AlanineD-Alanine ligase (ADP-forming), EC 6.3.2.4
   ATP + 2 D-Alanine <-> ADP + Phosphate + H+ + Ala-Ala  (cytosol)
   Genes: peg.3175
Subsystem: D-Alanine metabolism

1. Carbon-dioxide:L-glutamine amido-ligase (ADP-forming,, EC 6.3.5.5
   H2O + 2 ATP + L-Glutamine + H2CO3 -> 2 ADP + Phosphate + L-Glutamate + H+ + Carbamoylphosphate  (cytosol)
   Genes: peg.2604 and peg.2603
2. TRDR, EC 1.8.1.9
   NADPH + H+ + trdox <-> NADP + trdrd  (cytosol)
   Genes: peg.858
Subsystem: Pyrimidine metabolism

1. ketol-acid reductoisomerase (2-Acetolactate), EC 1.1.1.86
   NADPH + H+ + 2-Aceto-2-hydroxybutanoate <-> NADP + 2,3-Dihydroxy-3-methylvalerate  (cytosol)
   Genes: peg.2809
Subsystem: superpathway of branched chain amino acid biosynthesis

1. L-Aspartate-4-semialdehyde hydro-lyase (adding pyruvate and, EC 4.2.1.52
   Pyruvate + L-Aspartate4-semialdehyde <-> 2 H2O + H+ + Dihydrodipicolinate  (cytosol)
   Genes: peg.3240
Subsystem: L-lysine biosynthesis I

1. hydrogen-sulfide:NADP+ oxidoreductase, EC 1.8.2.2
   3 H2O + 3 NADP + H2S <-> 3 NADPH + 4 H+ + Sulfite  (cytosol)
   Genes: peg.2706 and peg.2705
Subsystem: Sulfur metabolism

1. 2-Oxogluterate dehydrogenase, EC 1.8.1.4
   NAD + CoA + 2-Oxoglutarate -> NADH + CO2 + Succinyl-CoA  (cytosol)
   Genes: peg.2619 and peg.2618 and peg.2617
Subsystem: superpathway of cytosolic glycolysis (plants), pyruvate dehydrogenase and TCA cycle

1. Malate dehydrogenase (ubiquinone 8 as acceptor), EC 1.1.5.4, 1.1.99.16
   L-Malate + Ubiquinone-8 -> Oxaloacetate + Ubiquinol-8  (cytosol)
   Genes: peg.1058
Subsystem: TCA cycle VII (acetate-producers)

1. succinate dehydrogenase (irreversible), EC 1.3.99.1
   Succinate + Ubiquinone-8 <-> Fumarate + Ubiquinol-8  (cytosol)
   Genes: peg.2623 and peg.2622 and peg.2621 and peg.2620
2. NADH dehydrogenase (ubiquinone-8 ), EC 1.6.5.2, 1.6.5.3, 1.6.5.9
   NADH + H+ + Ubiquinone-8 -> NAD + Ubiquinol-8  (cytosol)
   Genes: peg.3280
Subsystem: aerobic respiration I (cytochrome c)

1. D-Fructose-1,6-bisphosphate D-glyceraldehyde-3-phosphate-lyase, EC 4.1.2.13
   D-fructose-1,6-bisphosphate <-> Glycerone-phosphate + Glyceraldehyde3-phosphate  (cytosol)
   Genes: peg.1837
2. D-Fructose-1,6-bisphosphate 1-phosphohydrolase, EC 3.1.3.11
   H2O + D-fructose-1,6-bisphosphate -> Phosphate + H+ + D-fructose-6-phosphate  (cytosol)
   Genes: peg.2398
Subsystem: Methane metabolism

1. Carbonic acid hydro-lyase, EC 4.2.1.1
   H+ + H2CO3 <-> H2O + CO2  (cytosol)
   Genes: SPONT
2. ammonium-hydroxide:NADP+ oxidoreductase, EC 1.7.1.4
   3 NADH + 5 H+ + Nitrite -> 2 H2O + 3 NAD + NH3  (cytosol)
   Genes: peg.1821 and peg.1822
Subsystem: Nitrogen metabolism

1. D-Fructose 6-phosphate:D-glyceraldehyde-3-phosphate glycolaldehyde, EC 2.2.1.1
   D-fructose-6-phosphate + Glyceraldehyde3-phosphate <-> D-Xylulose5-phosphate + D-Erythrose4-phosphate  (cytosol)
   Genes: peg.1940
Subsystem: Carbon fixation in photosynthetic organisms

1. Propanoate:CoA ligase (AMP-forming), EC 6.2.1.17
   ATP + CoA + H+ + Propionate -> PPi + AMP + Propionyl-CoA  (cytosol)
   Genes: peg.3139
Subsystem: beta-alanine biosynthesis II

1. pyruvate:NAD+ 2-oxidoreductase (CoA-acetylating), EC 1.2.4.1
   NAD + CoA + Pyruvate -> NADH + CO2 + Acetyl-CoA  (cytosol)
   Genes: peg.3168 and peg.3167 and peg.2617
Subsystem: pyruvate fermentation to acetate and lactate I

1. pyruvate oxidase, EC 1.2.2.2, 1.2.5.1
   H2O + Pyruvate + Ubiquinone-8 -> CO2 + Acetate + Ubiquinol-8  (cytosol)
   Genes: peg.3060
2. cytochrome oxidase bd, EC 1.10.3.-
   O2 [cytosol] + 4 H+ [cytosol] + 2 Ubiquinol-8 [cytosol] -> 2 H2O [cytosol] + 4 H+ [perisplam] + 2 Ubiquinone-8 [cytosol]
   Genes: (peg.2185 and peg.2186) or (peg.2032 and peg.2031 and peg.2308 and peg.2307)
Subsystem: pyruvate to cytochrome bo oxidase electron transfer

1. Superoxide:superoxide oxidoreductase, EC 1.15.1.1
   2 O2- -> O2 + H2O2  (cytosol)
   Genes: (peg.1218) or (peg.580) or (peg.1967)
Subsystem: superoxide radicals degradation

1. FMNH2:NAD+ oxidoreductase, EC 1.5.1.29
   NAD + FMNH2 <-> NADH + FMN + H+  (cytosol)
   Genes: peg.3134
Subsystem: Butirosin and neomycin biosynthesis

1. ATP synthase (four protons for one ATP) (periplasm), EC 3.6.3.14
   ADP [cytosol] + Phosphate [cytosol] + 4 H+ [perisplam] <-> H2O [cytosol] + ATP [cytosol] + 3 H+ [cytosol]
   Genes: peg.267 and peg.268 and peg.269 and peg.270 and peg.271 and peg.272 and peg.273 and peg.274 and peg.275
Subsystem: ATP biosynthesis

1. L-Aspartate 1-carboxy-lyase, EC 4.1.1.15
   L-Aspartate + H+ -> CO2 + beta-Alanine  (cytosol)
   Genes: peg.2644
2. (R)-Pantoate:beta-alanine ligase (AMP-forming), EC 6.3.2.1
   ATP + beta-Alanine + Pantoate <-> PPi + AMP + PAN  (cytosol)
   Genes: peg.2775
Subsystem: beta-Alanine metabolism

1. formaldehyde thf binding
   Formaldehyde + Tetrahydrofolate -> H2O + 5-10-Methylenetetrahydrofolate  (cytosol)
   Genes: SPONT
Subsystem: formaldehyde assimilation I (serine pathway)

1. Isochorismate pyruvate-hydrolase, EC 3.3.2.1
   H2O + Isochorismate <-> Pyruvate + 2,3-Dihydroxy-2,3-dihydrobenzoate  (cytosol)
   Genes: (peg.1093) or (peg.3137) or (peg.2533)
2. 2,3-dihydro-2,3-dihydroxybenzoate:NAD+ oxidoreductase, EC 1.3.1.28
   NAD + 2,3-Dihydroxy-2,3-dihydrobenzoate -> NADH + H+ + 2,3-Dihydroxybenzoate  (cytosol)
   Genes: peg.2532
Subsystem: Biosynthesis of siderophore group nonribosomal peptides

1. (R)-3-Hydroxybutanoate:NAD+ oxidoreductase, EC 1.1.1.30
   NAD + (R)-3-Hydroxybutanoate <-> NADH + H+ + Acetoacetate  (cytosol)
   Genes: peg.2108
Subsystem: Synthesis and degradation of ketone bodies

1. 4-Fumarylacetoacetate fumarylhydrola, EC 3.7.1.2
   H+ + Fumarate + Acetoacetate <-> H2O + Fumarylacetoacetate  (cytosol)
   Genes: peg.1728
Subsystem: Tyrosine metabolism

1. octanal dehydrogenase, EC 1.2.1.3
   H2O + NAD + 1-Octanal <-> NADH + 2 H+ + octanoate  (cytosol)
   Genes: (peg.1925) or (peg.2322)
2. fatty-acid--CoA ligase (octanoate), peroxisomal, EC 6.2.1.3
   ATP + CoA + H+ + octanoate -> PPi + AMP + Octanoyl-CoA  (cytosol)
   Genes: (peg.1737) or (peg.439) or (peg.1650) or (peg.1998)
Subsystem: octane oxidation

1. Acetoin dehydrogenase, EC 2.3.1.190
   NAD + CoA + ACTN -> NADH + Acetyl-CoA + H+ + Acetaldehyde  (cytosol)
   Genes: (peg.1067 and peg.1068 and peg.1069 and peg.1070) or (peg.2617)
Subsystem: acetoin degradation

1. 2,5-Dihydro-5-oxofuran-2-acetate lyase (decyclizing), EC 5.5.1.1
   Muconolactone <-> H+ + cis,cis-Muconate  (cytosol)
   Genes: peg.803
2. 2-Oxo-2,5-dihydrofuran-5-acetate delta3-delat2-isomerase, EC 5.3.3.4
   Muconolactone <-> 3-oxoadipate-enol-lactone  (cytosol)
   Genes: peg.863
Subsystem: catechol degradation to beta-ketoadipate

1. Chlorogenate hydroloase, EC 3.1.1.42
   H2O + Chlorogenate <-> H+ + Quinate + Caffeate  (cytosol)
   Genes: peg.1646
Subsystem: chlorogenic acid degradation

1. dicarboxylate acyl coa transferase (c6:0), EC 6.2.1.-
   ATP + CoA + H+ + Adipate -> PPi + AMP + Adipyl-CoA  (cytosol)
   Genes: peg.1622 and peg.1623
2. dicarboxylate acyl-coa dehydrogenase (c6:0), EC 1.3.99.-
   FAD + Adipyl-CoA -> FADH2 + 5-Carboxy-2-pentenoyl-CoA  (cytosol)
   Genes: peg.1620
Subsystem: Caprolactam degradation

1. fatty-acid--CoA ligase (decanoate), peroxisomal, EC 6.2.1.3
   ATP + CoA + H+ + Decanoate -> PPi + AMP + Decanoyl-CoA  (cytosol)
   Genes: (peg.1737) or (peg.439) or (peg.1650) or (peg.1998)
Subsystem: fatty acid salvage

1. fatty-acid--CoA ligase (dodecanoate), peroxisomal, EC 6.2.1.3
   ATP + CoA + H+ + ddca -> PPi + AMP + Lauroyl-CoA  (cytosol)
   Genes: (peg.1737) or (peg.439) or (peg.1650) or (peg.1998)
Subsystem: superpathway of fatty acid biosynthesis II (plant)

1. fatty-acid--CoA ligase (tetradecanoate), EC 6.2.1.3
   ATP + CoA + H+ + Myristic acid -> PPi + AMP + Myristoyl-CoA  (cytosol)
   Genes: (peg.1737) or (peg.439) or (peg.1650) or (peg.1998)
2. fatty-acid--CoA ligase (octadecanoate), EC 6.2.1.3
   ATP + CoA + H+ + ocdca -> PPi + AMP + strcoa  (cytosol)
   Genes: (peg.1737) or (peg.439) or (peg.1650) or (peg.1998)
Subsystem: long-chain fatty acid activation

1. enoyl-coa hydratase (c18:0), EC 4.2.1.-
   H2O + (2E)-Octadecenoyl-CoA -> 3-Hydroxystearoyl-CoA  (cytosol)
   Genes: (peg.1619) or (peg.1652) or (peg.1739) or (peg.1747) or (peg.2239) or (peg.2787) or (peg.1426) or (peg.812) or (peg.1425) or (peg.1628) or (peg.1383) or (peg.2298)
2. fatty-acid-CoA thioesterase (octadecanoate), EC 3.1.2.2
   H2O + strcoa -> CoA + H+ + ocdca  (cytosol)
   Genes: (peg.817) or (peg.2929) or (peg.1073)
Subsystem: Biosynthesis of unsaturated fatty acids

1. acyl coa transferase (c18:1(c9)), EC 6.2.1.3
   ATP + CoA + Oleate -> PPi + AMP + cis-octadec-9-enoyl-coa  (cytosol)
   Genes: (peg.1737) or (peg.439) or (peg.1650) or (peg.1998)
Subsystem: oleate biosynthesis I (plants)

1. acyl coa transferase (c6:0)
   ATP + CoA + H+ + Hexanoate -> PPi + AMP + Hexanoyl-CoA  (cytosol)
   Genes: (peg.1737) or (peg.439) or (peg.1650) or (peg.1998)
Subsystem: cannabinoid biosynthesis

1. 3-cis-Dodecenoyl-CoA delta3-cis-delta2-trans-isomerase, EC 5.3.3.8
   (3Z)-Dodecenoyl-CoA <-> (2E)-Dodecenoyl-CoA  (cytosol)
   Genes: peg.812
Subsystem: oleate beta-oxidation (isomerase-dependent, yeast)

1. nitrate reductase, EC 1.7.5.1, 1.7.99.4
   Nitrate + Ubiquinol-8 -> H2O + Nitrite + Ubiquinone-8  (cytosol)
   Genes: peg.1820 and peg.1821
Subsystem: nitrate reduction I (denitrification)

1. Pyrophosphate phosphohydrolase, EC 3.6.1.1
   H2O + PPi -> 2 Phosphate + 2 H+  (cytosol)
   Genes: peg.442
Subsystem: (aminomethyl)phosphonate degradation

1. salicylaldehyde:NAD+ oxidoreductase, EC 1.2.1.65
   H2O + NAD + Salicylaldehyde <-> NADH + 2 H+ + SALC  (cytosol)
   Genes: (peg.790) or (peg.1651)
Subsystem: Naphthalene degradation

1. salicylate,NADH:oxygen oxidoreductase (1-hydroxylating,, EC 1.14.13.1
   NADH + O2 + 2 H+ + SALC -> H2O + NAD + CO2 + Catechol  (cytosol)
   Genes: (peg.1005) or (peg.784)
Subsystem: Dioxin degradation

1. Trehalose-6-phosphate phosphohydrolase, EC 3.1.3.12
   H2O + Trehalose 6-phosphate -> Phosphate + H+ + TRHL  (cytosol)
   Genes: peg.1697
Subsystem: Starch and sucrose metabolism

1. UDPglucose 4-epimerase, EC 5.1.3.2
   UDP-glucose <-> UDP-galactose  (cytosol)
   Genes: (peg.1804) or (peg.17) or (peg.12)
Subsystem: Galactose metabolism

1. fatty-acid-CoA thioesterase (dodecanoate), EC 3.1.2.2
   H2O + Lauroyl-CoA -> CoA + H+ + ddca  (cytosol)
   Genes: (peg.817) or (peg.2929) or (peg.1073)
Subsystem: sporopollenin precursors biosynthesis

1. acyl-coa thiolase (c18:1(c9)), EC 3.1.2.-, 3.1.2.2
   H2O + cis-octadec-9-enoyl-coa -> CoA + Oleate  (cytosol)
   Genes: (peg.817) or (peg.2929) or (peg.1073)
Subsystem: suberin monomers biosynthesis

1. Malonyl-ACP decarboxylase, EC 2.3.1.-, 2.3.1.41, 4.1.1.-
   H+ + Malonyl-acyl-carrierprotein- -> CO2 + Acetyl-ACP  (cytosol)
   Genes: peg.848
Subsystem: superpathway of fatty acid biosynthesis initiation (E. coli)

1. D-Arabinose-5-phosphate ketol-isomerase, EC 5.3.1.13
   D-Arabinose5-phosphate <-> D-Ribulose5-phosphate  (cytosol)
   Genes: peg.1515
Subsystem: superpathway of (Kdo)2-lipid A biosynthesis